MetaCyc:glycolysis IV in Arabidopsis thaliana
Subsystem of Model Exported from COBRA Toolbox (emilpaulitz/PCM), a genome-scale metabolic model of Arabidopsis thaliana. It holds 8 reactions and 23 genes.

1. 2-phospho-D-glycerate hydro-lyase (phosphoenolpyruvate-forming) (R00658), EC 4.2.1.11
   2-Phosphoglycerate <=> H2O, water + Phosphoenolpyruvate  (chloroplast)
   Genes: LOC104421210 or lcl_NC_052613.1_prot_XP_010031396.2_755
   Rhea 10164, 10165; KEGG R00658; MetaNetX MNXR97932

2. D-glyceraldehyde 3-phosphate:NADP+ oxidoreductase (R01058), EC 1.2.1.9, 1.2.1.90
   H2O, water + NADP+ + Glyceraldehyde 3-phosphate => NADPH + 2 H+, proton + 3-Phosphoglycerate  (chloroplast)
   Rhea 14669, 14670; KEGG R01058; MetaNetX MNXR147145
   Note: Imported from aragem model, gpr from Uniprot

3. ATP:D-fructose-6-phosphate 1-phosphotransferase (R00756), EC 2.7.1.11
   Adenosine 5-triphosphate + H+, proton + D-Fructose 6-phosphate => Adenosine 5-diphosphate + Fructose 1,6-bisphosphate  (chloroplast)
   Genes: LOC104418330 or LOC104449962 or lcl_NC_052620.1_prot_XP_010027951.2_647
   Rhea 16109, 16110; KEGG R00756; MetaNetX MNXR145952

4. ATP:3-phospho-D-glycerate 1-phosphotransferase (R01512), EC 2.7.2.3
   Adenosine 5-triphosphate + 3-Phosphoglycerate <=> Adenosine 5-diphosphate + 3-Phospho-D-glyceroyl phosphate  (chloroplast)
   Genes: LOC104448686 or lcl_NC_052617.1_prot_XP_010060861.1_1348 or lcl_NC_052617.1_prot_XP_010064085.2_5024
   Rhea 14801, 14802; KEGG R01512; MetaNetX MNXR191159

5. Pyr kinase (PyrK_h), EC 2.7.1.40
   Adenosine 5-diphosphate + Phosphoenolpyruvate + H+, proton => Adenosine 5-triphosphate + Pyruvate  (chloroplast)
   Genes: (PKp3 [At1g32440] and lcl_NC_052619.1_prot_XP_010069412.1_627) or (lcl_NC_052619.1_prot_XP_010069412.1_627 and lcl_NC_052612.1_prot_XP_010059956.2_3491)
   Rhea 18157, 18158; KEGG R00200; MetaNetX MNXR103371

6. D-fructose-1,6-bisphosphate D-glyceraldehyde-3-phosphate-lyase (glycerone-phosphate-forming) (R01068), EC 4.1.2.13
   Fructose 1,6-bisphosphate <=> 4 H+, proton + Dihydroxyacetone phosphate + Glyceraldehyde 3-phosphate  (chloroplast)
   Genes: LOC104418880 or LOC104433167 or LOC104453379 or lcl_NC_052613.1_prot_XP_010044133.2_3531 or lcl_NC_052618.1_prot_XP_010066215.2_1634 or lcl_NC_052620.1_prot_XP_010028648.1_1532
   Rhea 14729, 14730; KEGG R01068; MetaNetX MNXR153519

7. D-glyceraldehyde-3-phosphate aldose-ketose-isomerase (R01015), EC 5.3.1.1
   Glyceraldehyde 3-phosphate <=> Dihydroxyacetone phosphate  (chloroplast)
   Genes: LOC104418911 or lcl_NC_052620.1_prot_XP_010028689.1_1573
   Rhea 18585, 18586; KEGG R01015; MetaNetX MNXR146574

8. D-phosphoglycerate 2,3-phosphomutase (R01518), EC 5.4.2.11, 5.4.2.12
   2-Phosphoglycerate <=> 3-Phosphoglycerate  (chloroplast)
   Genes: lcl_NC_052617.1_prot_XP_010061820.2_2471 or lcl_NC_052617.1_prot_XP_010061821.2_2472 or lcl_NC_052617.1_prot_XP_010061825.2_2470 or lcl_NC_052622.1_prot_XP_010060165.2_3072
   Rhea 15901, 15902; KEGG R01518; MetaNetX MNXR102547

Genes: LOC104421210, lcl_NC_052613.1_prot_XP_010031396.2_755, LOC104418330, LOC104449962, lcl_NC_052620.1_prot_XP_010027951.2_647, LOC104418911, lcl_NC_052620.1_prot_XP_010028689.1_1573, LOC104418880, LOC104433167, LOC104453379, lcl_NC_052613.1_prot_XP_010044133.2_3531, lcl_NC_052618.1_prot_XP_010066215.2_1634, lcl_NC_052620.1_prot_XP_010028648.1_1532, LOC104448686, lcl_NC_052617.1_prot_XP_010060861.1_1348, lcl_NC_052617.1_prot_XP_010064085.2_5024, lcl_NC_052617.1_prot_XP_010061820.2_2471, lcl_NC_052617.1_prot_XP_010061821.2_2472, lcl_NC_052617.1_prot_XP_010061825.2_2470, lcl_NC_052622.1_prot_XP_010060165.2_3072, PKp3, lcl_NC_052619.1_prot_XP_010069412.1_627, lcl_NC_052612.1_prot_XP_010059956.2_3491